Nucleotide sugar metabolism in Klebsiella pneumoniae subsp pneumoniae LZ
Subsystem of AGORA2 Klebsiella pneumoniae subsp pneumoniae LZ, a genome-scale metabolic model of Klebsiella pneumoniae subsp pneumoniae LZ, version 2.01. It holds 6 reactions and 16 genes.
Reactions are grouped by the subsystem they have in other AGORA2 strains.

- D-Glucose 1-phosphate + GTP + proton → GDP-glucose + Diphosphate in the cytoplasm. GTP:alpha-D-glucose-1-phosphate guanylyltransferase, encoded by Y1W_RS0115230 or WP_002898180.1.
- CDP-3,6-dideoxy-D-glucose ⇌ CDP-3,6-dideoxy-D-mannose in the cytoplasm. CDP-3,6-dideoxy-D-glucose 2-epimerase, encoded by Y1W_RS0115805 or WP_002883297.1.
- ADP + D-Glucose 1-phosphate + proton ⇌ ADP alpha-D-glucoside(2-) + hydrogenphosphate in the cytoplasm. ADP:glucose-1-phosphate adenylyltransferase, encoded by WP_016947559.1.
- dTTP + D-Glucose 1-phosphate + proton → dTDP-glucose(2-) + Diphosphate in the cytoplasm. Glucose-1-Phosphate Thymidylyltransferase (EC 2.7.7.24), encoded by WP_014230059.1 or Y1W_RS0115820 or WP_002883307.1 or Y1W_RS0118465. MetaNetX MNXR69063.
- dTDP-glucose(2-) → dTDP-4-dehydro-6-deoxy-alpha-D-glucose(2-) + Water in the cytoplasm. DTDPglucose 4, 6-Dehydratase (EC 4.2.1.46), encoded by Y1W_RS0118470 or Y1W_RS0126645 or WP_004181645.1 or Y1W_RS0115815 or WP_016947188.1. MetaNetX MNXR5009.
- ATP + alpha-D-Ribose 5-phosphate ⇌ ADP + proton + D-Ribose 1,5-bisphosphate in the cytoplasm. ATP:D-ribose-5-phosphate 1-phosphotransferase, encoded by Y1W_RS0124995 or WP_002910100.1.

Genes: Y1W_RS0115230, WP_002898180.1, Y1W_RS0115805, WP_002883297.1, WP_016947559.1, WP_014230059.1, Y1W_RS0115820, WP_002883307.1, Y1W_RS0118465, Y1W_RS0124995, WP_002910100.1, Y1W_RS0118470, Y1W_RS0126645, WP_004181645.1, Y1W_RS0115815, WP_016947188.1